A KEGG organism pathway
Organism: Nocardiopsis exhalans (Prokaryotes > Bacteria > Actinomycetota > Nocardiopsis) (part 3 of 3)
Derived from the reference map by orthology, which does not show that the pathway is active here.

## Further reactions
Phosphatidylserine <=> Phosphatidylethanolamine. Phosphatidylserine <=> Phosphatidylethanolamine + CO2 (R02055, EC 4.1.1.65). Catalysed by phosphatidylserine decarboxylase: NE857_20345.
Phosphatidate <=> CDP-diacylglycerol. CTP + Phosphatidate <=> Diphosphate + CDP-diacylglycerol (R01799, EC 2.7.7.41). Catalysed by phosphatidate cytidylyltransferase: NE857_07400.
Phosphatidate <=> 1-Acyl-sn-glycerol 3-phosphate. Phosphatidate + CoA <=> 1-Acyl-sn-glycerol 3-phosphate + Acyl-CoA (R02241, EC 2.3.1.51). Catalysed by 1-acyl-sn-glycerol-3-phosphate acyltransferase: NE857_17910, NE857_19780, NE857_23535.
Phosphatidylcholine <=> 1,2-Diacyl-sn-glycerol. Phosphatidylcholine + H2O <=> 1,2-Diacyl-sn-glycerol + Choline phosphate (R01312, EC 3.1.4.3). Catalysed by phospholipase C: sph (NE857_10775).
1,2-Diacyl-sn-glycerol <=> Phosphatidate. ATP + 1,2-Diacyl-sn-glycerol <=> ADP + Phosphatidate (R02240, EC 2.7.1.107). Catalysed by diacylglycerol kinase (ATP): NE857_13885.
Phosphatidylethanolamine <=> 1,2-Diacyl-sn-glycerol. Phosphatidylethanolamine + H2O <=> 1,2-Diacyl-sn-glycerol + Ethanolamine phosphate (R02052, EC 3.1.4.3). Catalysed by phospholipase C: sph.
Phosphatidylethanolamine <=> Phosphatidyl-N-methylethanolamine. S-Adenosyl-L-methionine + Phosphatidylethanolamine <=> S-Adenosyl-L-homocysteine + Phosphatidyl-N-methylethanolamine (R02056, EC 2.1.1.17). Catalysed by phosphatidylethanolamine/phosphatidyl-N-methylethanolamine N-methyltransferase: NE857_33310.
Phosphatidyl-N-methylethanolamine <=> Phosphatidyl-N-dimethylethanolamine. S-Adenosyl-L-methionine + Phosphatidyl-N-methylethanolamine <=> S-Adenosyl-L-homocysteine + Phosphatidyl-N-dimethylethanolamine (R03424, EC 2.1.1.71). Catalysed by phosphatidylethanolamine/phosphatidyl-N-methylethanolamine N-methyltransferase: NE857_33310.
Phosphatidyl-N-dimethylethanolamine <=> Phosphatidylcholine. S-Adenosyl-L-methionine + Phosphatidyl-N-dimethylethanolamine <=> S-Adenosyl-L-homocysteine + Phosphatidylcholine (R01320, EC 2.1.1.71). Catalysed by phosphatidylethanolamine/phosphatidyl-N-methylethanolamine N-methyltransferase: NE857_33310.
ADP <=> ATP. ATP + NDP <=> ADP + Nucleoside triphosphate (R00331, EC 2.7.4.6). Catalysed by nucleoside-diphosphate kinase: NE857_09080, ndk (NE857_25495).
L-Ornithine <=> L-Glutamate 5-semialdehyde. L-Ornithine + 2-Oxoglutarate <=> L-Glutamate 5-semialdehyde + L-Glutamate (R00667, EC 2.6.1.13). Catalysed by ornithine--oxo-acid transaminase: rocD (NE857_10070).
L-Glutamate 5-semialdehyde <=> L-Glutamyl 5-phosphate. L-Glutamate 5-semialdehyde + Orthophosphate + NADP+ <=> L-Glutamyl 5-phosphate + NADPH + H+ (R03313, EC 1.2.1.41). Catalysed by glutamate-5-semialdehyde dehydrogenase: NE857_25385.
N-Acetyl-L-glutamate 5-semialdehyde <=> N-Acetyl-L-glutamate 5-phosphate. N-Acetyl-L-glutamate 5-semialdehyde + Orthophosphate + NADP+ <=> N-Acetyl-L-glutamate 5-phosphate + NADPH + H+ (R03443, EC 1.2.1.38). Catalysed by N-acetyl-gamma-glutamyl-phosphate reductase: argC (NE857_23215).
N-Methylputrescine <=> 1-Methylpyrrolinium. N-Methylputrescine + Oxygen + H+ <=> 1-Methylpyrrolinium + Hydrogen peroxide + Ammonia (R04027, EC 1.4.3.21). Catalysed by primary-amine oxidase: NE857_00680.
S-Adenosylmethioninamine + Putrescine <=> Spermidine. S-Adenosylmethioninamine + Putrescine <=> 5'-Methylthioadenosine + Spermidine (R01920, EC 2.5.1.16). Catalysed by spermidine synthase: NE857_05840.
sn-Glycerol 3-phosphate <=> Glycerone phosphate. sn-Glycerol 3-phosphate + NAD+ <=> Glycerone phosphate + NADH + H+ (R00842, EC 1.1.1.94). Catalysed by glycerol-3-phosphate dehydrogenase (NAD(P)+): NE857_07080.
sn-Glycerol 3-phosphate <=> Glycerone phosphate. sn-Glycerol 3-phosphate + NADP+ <=> Glycerone phosphate + NADPH + H+ (R00844, EC 1.1.1.94). Catalysed by glycerol-3-phosphate dehydrogenase (NAD(P)+): NE857_07080.
sn-Glycerol 3-phosphate <=> Glycerone phosphate. sn-Glycerol 3-phosphate + FAD <=> Glycerone phosphate + FADH2 (R00848, EC 1.1.5.3). Catalysed by glycerol-3-phosphate dehydrogenase: NE857_07745, NE857_27435, glpD (NE857_29600).
D-Ribulose 5-phosphate <=> D-Xylulose 5-phosphate (R01529, EC 5.1.3.1). Catalysed by ribulose-phosphate 3-epimerase: rpe (NE857_11315).
2-Polyprenyl-6-methoxy-1,4-benzoquinone <=> 2-Polyprenyl-3-methyl-6-methoxy-1,4-benzoquinone. 2-Polyprenyl-6-methoxy-1,4-benzoquinone + S-Adenosyl-L-methionine <=> 2-Polyprenyl-3-methyl-6-methoxy-1,4-benzoquinone + S-Adenosyl-L-homocysteine (R08774). Catalysed by demethylmenaquinone methyltransferase / 2-methoxy-6-polyprenyl-1,4-benzoquinol methylase: NE857_04685.
D-Fructose 6-phosphate <=> D-Fructose 1,6-bisphosphate. ATP + D-Fructose 6-phosphate <=> ADP + D-Fructose 1,6-bisphosphate (R00756, EC 2.7.1.11). Catalysed by ATP-dependent phosphofructokinase / diphosphate-dependent phosphofructokinase: NE857_23495.
D-Fructose 1,6-bisphosphate <=> Glycerone phosphate + D-Glyceraldehyde 3-phosphate (R01068, EC 4.1.2.13). Catalysed by fructose-bisphosphate aldolase, class II: fbaA (NE857_02170).
D-Glyceraldehyde 3-phosphate <=> Glycerone phosphate (R01015, EC 5.3.1.1). Catalysed by triosephosphate isomerase (TIM): tpiA (NE857_22925).
D-Glyceraldehyde 3-phosphate <=> 3-Phospho-D-glyceroyl phosphate. D-Glyceraldehyde 3-phosphate + Orthophosphate + NAD+ <=> 3-Phospho-D-glyceroyl phosphate + NADH + H+ (R01061, EC 1.2.1.12). Catalysed by glyceraldehyde 3-phosphate dehydrogenase (phosphorylating): gap (NE857_22935).
D-Glyceraldehyde 3-phosphate + D-Fructose 6-phosphate <=> D-Erythrose 4-phosphate + D-Xylulose 5-phosphate. D-Fructose 6-phosphate + D-Glyceraldehyde 3-phosphate <=> D-Erythrose 4-phosphate + D-Xylulose 5-phosphate (R01067, EC 2.2.1.1). Catalysed by transketolase: tkt (NE857_22605), NE857_29505.
D-Glyceraldehyde 3-phosphate + Sedoheptulose 7-phosphate <=> D-Xylulose 5-phosphate + D-Ribose 5-phosphate. Sedoheptulose 7-phosphate + D-Glyceraldehyde 3-phosphate <=> D-Ribose 5-phosphate + D-Xylulose 5-phosphate (R01641, EC 2.2.1.1). Catalysed by transketolase: tkt, NE857_29505.
D-Ribose 5-phosphate <=> 5-Phospho-alpha-D-ribose 1-diphosphate. ATP + D-Ribose 5-phosphate <=> AMP + 5-Phospho-alpha-D-ribose 1-diphosphate (R01049, EC 2.7.6.1). Catalysed by ribose-phosphate pyrophosphokinase: NE857_11425, NE857_29410.
D-Ribose 5-phosphate <=> D-Ribulose 5-phosphate (R01056, EC 5.3.1.6). Catalysed by ribose 5-phosphate isomerase B: NE857_25645.
D-Glyceraldehyde 3-phosphate + Sedoheptulose 7-phosphate <=> D-Erythrose 4-phosphate + D-Fructose 6-phosphate. Sedoheptulose 7-phosphate + D-Glyceraldehyde 3-phosphate <=> D-Erythrose 4-phosphate + D-Fructose 6-phosphate (R08575, EC 2.2.1.2). Catalysed by transaldolase: tal (NE857_22610).
D-Fructose 6-phosphate <=> D-Fructose 1,6-bisphosphate. D-Fructose 1,6-bisphosphate + H2O <=> D-Fructose 6-phosphate + Orthophosphate (R00762, EC 3.1.3.11). Catalysed by fructose-1,6-bisphosphatase II: glpX (NE857_06540).
D-Fructose 6-phosphate <=> D-Fructose 1,6-bisphosphate. Diphosphate + D-Fructose 6-phosphate <=> Orthophosphate + D-Fructose 1,6-bisphosphate (R00764, EC 2.7.1.90). Catalysed by ATP-dependent phosphofructokinase / diphosphate-dependent phosphofructokinase: NE857_23495.
L-2-Aminoadipate <=> 2-Oxoadipate. L-2-Aminoadipate + 2-Oxoglutarate <=> 2-Oxoadipate + L-Glutamate (R01939, EC 2.6.1.39). Catalysed by 2-aminoadipate transaminase: NE857_17675.
2-Oxoadipate <=> Glutaryl-CoA. 2-Oxoadipate + CoA + NAD+ <=> Glutaryl-CoA + CO2 + NADH + H+ (R01933, EC 1.2.1.-). Catalysed by dihydrolipoyl dehydrogenase: lpdA.
Glutaryl-CoA <=> Crotonoyl-CoA. Glutaryl-CoA + Electron-transferring flavoprotein <=> Crotonoyl-CoA + Reduced electron-transferring flavoprotein + CO2 (R02488, EC 1.3.8.6). Catalysed by glutaryl-CoA dehydrogenase: NE857_11260.
1-Deoxypentalenate <=> Pentalenate. 1-Deoxypentalenate + Reduced ferredoxin + Oxygen <=> Pentalenate + Oxidized ferredoxin + H2O (R10158, EC 1.14.15.11). Catalysed by pentalenic acid synthase: NE857_24315.
Indole <=> L-Tryptophan. L-Serine + Indole <=> L-Tryptophan + H2O (R00674, EC 4.2.1.20). Catalysed by tryptophan synthase alpha chain: trpA; tryptophan synthase beta chain: trpB.
S-Adenosyl-L-methionine <=> S-Adenosylmethioninamine. S-Adenosyl-L-methionine + H+ <=> S-Adenosylmethioninamine + CO2 (R00178, EC 4.1.1.50). Catalysed by S-adenosylmethionine decarboxylase: NE857_09005.
L-Arginine <=> Urea + L-Ornithine. L-Arginine + H2O <=> L-Ornithine + Urea (R00551, EC 3.5.3.1). Catalysed by arginase: NE857_25725.
Urea <=> Urea-1-carboxylate. ATP + Urea + HCO3- <=> ADP + Orthophosphate + Urea-1-carboxylate (R00774, EC 6.3.4.6). Catalysed by urea/guanidine carboxylase: uca (NE857_02800).
Urea-1-carboxylate <=> CO2. Urea-1-carboxylate + H2O <=> 2 CO2 + 2 Ammonia (R00005, EC 3.5.1.54). Catalysed by allophanate hydrolase: atzF (NE857_02805).
Agmatine <=> N-Carbamoylputrescine. Agmatine + H2O <=> N-Carbamoylputrescine + Ammonia (R01416, EC 3.5.3.12). Catalysed by agmatine deiminase: NE857_15490.
Propanoyl-CoA <=> (S)-Methylmalonyl-CoA. ATP + Propanoyl-CoA + HCO3- <=> ADP + Orthophosphate + (S)-Methylmalonyl-CoA (R01859, EC 6.4.1.3). Catalysed by acetyl-CoA/propionyl-CoA/long-chain acyl-CoA carboxylase, biotin carboxylase, biotin carboxyl carrier protein: NE857_29205; propionyl-CoA/long-chain acyl-CoA carboxylase carboxyl transferase subunit: NE857_29195; acyl-CoA carboxylase epsilon subunit: NE857_29200.
Prephenate <=> 3-(4-Hydroxyphenyl)pyruvate. Prephenate + NAD+ <=> 3-(4-Hydroxyphenyl)pyruvate + CO2 + NADH + H+ (R01728, EC 1.3.1.12). Catalysed by prephenate dehydrogenase: NE857_12095.
Isocitrate <=> Oxalosuccinate. Isocitrate + NADP+ <=> Oxalosuccinate + NADPH + H+ (R01899, EC 1.1.1.42). Catalysed by isocitrate dehydrogenase: NE857_29270, NE857_32280.
Oxalosuccinate <=> 2-Oxoglutarate. Oxalosuccinate <=> 2-Oxoglutarate + CO2 (R00268, EC 1.1.1.42). Catalysed by isocitrate dehydrogenase: NE857_29270, NE857_32280.
(S)-Malate <=> Fumarate. (S)-Malate <=> Fumarate + H2O (R01082, EC 4.2.1.2). Catalysed by fumarate hydratase, class II: NE857_06495.
alpha-D-Glucose 6-phosphate <=> beta-D-Glucose 6-phosphate (R02739, EC 5.3.1.9). Catalysed by glucose-6-phosphate isomerase: pgi (NE857_19960).
beta-D-Glucose 6-phosphate <=> D-Glucono-1,5-lactone 6-phosphate. beta-D-Glucose 6-phosphate + NADP+ <=> D-Glucono-1,5-lactone 6-phosphate + NADPH + H+ (R02736, EC 1.1.1.363, 1.1.1.49). Catalysed by glucose-6-phosphate 1-dehydrogenase: zwf (NE857_01615), zwf (NE857_22615), zwf (NE857_30710).
D-Glucono-1,5-lactone 6-phosphate <=> 6-Phospho-D-gluconate. D-Glucono-1,5-lactone 6-phosphate + H2O <=> 6-Phospho-D-gluconate (R02035, EC 3.1.1.31). Catalysed by 6-phosphogluconolactonase: pgl (NE857_22625).
6-Phospho-D-gluconate <=> D-Ribulose 5-phosphate. 6-Phospho-D-gluconate + NADP+ <=> D-Ribulose 5-phosphate + CO2 + NADPH + H+ (R01528, EC 1.1.1.44). Catalysed by 6-phosphogluconate dehydrogenase: gnd (NE857_00810).
6-Phospho-D-gluconate <=> D-Ribulose 5-phosphate. 6-Phospho-D-gluconate + NAD+ <=> D-Ribulose 5-phosphate + CO2 + NADH + H+ (R10221, EC 1.1.1.343). Catalysed by 6-phosphogluconate dehydrogenase: gnd.
beta-D-Glucose 6-phosphate <=> D-Glucono-1,5-lactone 6-phosphate. beta-D-Glucose 6-phosphate + NAD+ <=> D-Glucono-1,5-lactone 6-phosphate + NADH + H+ (R10907, EC 1.1.1.363). Catalysed by glucose-6-phosphate 1-dehydrogenase: zwf.
alpha-D-Glucose 6-phosphate <=> beta-D-Fructose 6-phosphate (R02740, EC 5.3.1.9). Catalysed by glucose-6-phosphate isomerase: pgi.
alpha-D-Glucose 6-phosphate <=> D-Fructose 6-phosphate (R13199, EC 5.3.1.9). Catalysed by glucose-6-phosphate isomerase: pgi.
D-Glucose 6-phosphate <=> D-Glucose. ATP + D-Glucose <=> ADP + D-Glucose 6-phosphate (R00299, EC 2.7.1.2). Catalysed by glucokinase: NE857_05425, NE857_23540.
D-Gluconic acid <=> 6-Phospho-D-gluconate. ATP + D-Gluconic acid <=> ADP + 6-Phospho-D-gluconate (R01737, EC 2.7.1.12). Catalysed by gluconokinase: NE857_27390.
D-Glucose 6-phosphate <=> D-Fructose 6-phosphate (R00771, EC 5.3.1.9). Catalysed by glucose-6-phosphate isomerase: pgi.
D-Glucose 6-phosphate <=> 1D-myo-Inositol 3-phosphate (R07324, EC 5.5.1.4). Catalysed by myo-inositol-1-phosphate synthase: NE857_00945, NE857_29865.
1D-myo-Inositol 3-phosphate <=> myo-Inositol. 1D-myo-Inositol 3-phosphate + H2O <=> myo-Inositol + Orthophosphate (R01187, EC 3.1.3.25). Catalysed by myo-inositol-1(or 4)-monophosphatase: NE857_20685.
Starch <=> D-Glucose 1-phosphate. Starch + Orthophosphate <=> Amylose + D-Glucose 1-phosphate (R02111, EC 2.4.1.1). Catalysed by 4-alpha-glucanotransferase: malQ (NE857_25675).
Starch <=> Maltose + Dextrin. Starch <=> Dextrin + Maltose (R02112, EC 3.2.1.1). Catalysed by alpha-amylase: NE857_23800; maltose alpha-D-glucosyltransferase / alpha-amylase: treS (NE857_07440).
Maltodextrin <=> Maltose. Maltodextrin + H2O <=> Maltose (R11262, EC 3.2.1.1). Catalysed by alpha-amylase: NE857_23800; maltose alpha-D-glucosyltransferase / alpha-amylase: treS.
O-Succinyl-L-homoserine <=> Succinate + L-Cystathionine. O-Succinyl-L-homoserine + L-Cysteine <=> L-Cystathionine + Succinate (R03260, EC 2.5.1.48). Catalysed by cystathionine gamma-synthase: NE857_06360.
Succinate <=> Succinyl-CoA. ATP + Succinate + CoA <=> ADP + Orthophosphate + Succinyl-CoA (R00405, EC 6.2.1.5). Catalysed by succinyl-CoA synthetase alpha subunit: sucD (NE857_06200); succinyl-CoA synthetase beta subunit: sucC (NE857_06195).
Succinate <=> Fumarate. Quinone + Succinate <=> Hydroquinone + Fumarate (R02164, EC 1.3.5.1). Catalysed by succinate dehydrogenase flavoprotein subunit: NE857_29125, NE857_29150; succinate dehydrogenase iron-sulfur subunit: NE857_29120, NE857_29155; succinate dehydrogenase cytochrome b subunit: NE857_29130.
L-Threonine <=> Glycine. L-Threonine <=> Glycine + Acetaldehyde (R00751, EC 4.1.2.48). Catalysed by threonine aldolase: NE857_27410.
L-Threonine <=> 2-Oxobutanoate. L-Threonine <=> 2-Oxobutanoate + Ammonia (R00996, EC 4.3.1.19). Catalysed by threonine dehydratase: NE857_15090, NE857_16315, NE857_17905.
gamma-Carotene <=> Chlorobactene. gamma-Carotene + 2 Acceptor <=> Chlorobactene + 2 Reduced acceptor (R07541, EC 1.3.99.39). Catalysed by carotenoid phi-ring synthase / carotenoid chi-ring synthase: NE857_27010.
dTDP-glucose <=> dTDP-D-glucuronate. dTDP-glucose + 2 NAD+ + H2O <=> dTDP-D-glucuronate + 2 NADH + 2 H+ (R11471, EC 1.1.1.-). Catalysed by dTDP-alpha-D-glucose dehydrogenase: NE857_19585.
dTDP-D-glucuronate <=> dTDP-4-oxo-alpha-D-xylose. dTDP-D-glucuronate + NAD+ <=> dTDP-4-oxo-alpha-D-xylose + CO2 + NADH + H+ (R11472, EC 1.1.1.-). Catalysed by dTDP-alpha-D-glucuronic acid decarboxylase: NE857_19590.
Penicillin <=> 6-Aminopenicillanate. Penicillin + H2O <=> Carboxylate + 6-Aminopenicillanate (R02170, EC 3.5.1.11). Catalysed by penicillin G amidase: NE857_30945.
Fe-coproporphyrin III <=> Coproporphyrin III. Fe-coproporphyrin III + 2 H+ <=> Coproporphyrin III + Fe2+ (R11329, EC 4.99.1.9). Catalysed by protoporphyrin/coproporphyrin ferrochelatase: NE857_20695.
Aminofructose 6-phosphate <=> Iminoerythrose 4-phosphate. Aminofructose 6-phosphate + D-Ribose 5-phosphate <=> Iminoerythrose 4-phosphate + Sedoheptulose 7-phosphate (R06590, EC 2.2.1.1). Catalysed by transketolase: tkt, NE857_29505.
Cadaverine <=> 5-Aminopentanal. Cadaverine + H2O + Oxygen <=> 5-Aminopentanal + Ammonia + Hydrogen peroxide (R06740, EC 1.4.3.21). Catalysed by primary-amine oxidase: NE857_00680.
AMP <=> ADP. ATP + AMP <=> 2 ADP (R00127, EC 2.7.4.3). Catalysed by adenylate kinase: NE857_05350.
IMP <=> 1-(5'-Phosphoribosyl)-5-formamido-4-imidazolecarboxamide. IMP + H2O <=> 1-(5'-Phosphoribosyl)-5-formamido-4-imidazolecarboxamide (R01127, EC 3.5.4.10). Catalysed by phosphoribosylaminoimidazolecarboxamide formyltransferase / IMP cyclohydrolase: purH (NE857_29290).
IMP <=> Xanthosine 5'-phosphate. IMP + NAD+ + H2O <=> Xanthosine 5'-phosphate + NADH + H+ (R01130, EC 1.1.1.205). Catalysed by IMP dehydrogenase: NE857_29645, guaB (NE857_29650).
Xanthosine 5'-phosphate <=> Xanthine. Xanthosine 5'-phosphate + Diphosphate <=> Xanthine + 5-Phospho-alpha-D-ribose 1-diphosphate (R02142, EC 2.4.2.8). Catalysed by hypoxanthine phosphoribosyltransferase: hpt (NE857_04455).
Xanthosine 5'-phosphate <=> Xanthosine. Xanthosine 5'-phosphate + H2O <=> Xanthosine + Orthophosphate (R02719, EC 3.1.3.5). Catalysed by 5'-nucleotidase: NE857_19465; 5'-nucleotidase / UDP-sugar diphosphatase: NE857_28755.
Xanthosine <=> Xanthine. Xanthosine + Orthophosphate <=> Xanthine + alpha-D-Ribose 1-phosphate (R02297, EC 2.4.2.1). Catalysed by purine-nucleoside phosphorylase: NE857_24095, NE857_29230.
Sulfate <=> Adenylyl sulfate. ATP + Sulfate <=> Diphosphate + Adenylyl sulfate (R00529, EC 2.7.7.4). Catalysed by sulfate adenylyltransferase subunit 1: cysN (NE857_29360); sulfate adenylyltransferase subunit 2: cysD (NE857_29365); sulfate adenylyltransferase: cysC (NE857_06220).
L-Asparagine <=> L-Aspartate. ATP + L-Aspartate + L-Glutamine + H2O <=> AMP + Diphosphate + L-Asparagine + L-Glutamate (R00578, EC 6.3.5.4). Catalysed by asparagine synthase (glutamine-hydrolysing): NE857_19165, NE857_32970.
Ethanol <=> Acetaldehyde. Ethanol + NAD+ <=> Acetaldehyde + NADH + H+ (R00754, EC 1.1.1.1). Catalysed by S-(hydroxymethyl)glutathione dehydrogenase / alcohol dehydrogenase: NE857_17730; alcohol dehydrogenase, propanol-preferring: NE857_12535.
5-Phosphoribosylamine <=> 5-Phospho-alpha-D-ribose 1-diphosphate. 5-Phosphoribosylamine + Diphosphate + L-Glutamate <=> L-Glutamine + 5-Phospho-alpha-D-ribose 1-diphosphate + H2O (R01072, EC 2.4.2.14). Catalysed by amidophosphoribosyltransferase: purF (NE857_32015).
L-Leucine <=> 4-Methyl-2-oxopentanoate. L-Leucine + 2-Oxoglutarate <=> 4-Methyl-2-oxopentanoate + L-Glutamate (R01090, EC 2.6.1.42). Catalysed by branched-chain amino acid aminotransferase: NE857_06950, NE857_24255.
Butanoyl-CoA <=> Crotonoyl-CoA. Butanoyl-CoA + FAD <=> FADH2 + Crotonoyl-CoA (R01175, EC 1.3.3.6, 1.3.8.7). Catalysed by acyl-CoA oxidase: NE857_23975; acyl-CoA dehydrogenase: NE857_04130, NE857_20880, NE857_24585, NE857_25355, NE857_25410.
alpha-D-Glucose <=> beta-D-Glucose (R01602, EC 5.1.3.3). Catalysed by aldose 1-epimerase: NE857_11355.
beta-D-Glucose <=> beta-D-Glucose 6-phosphate. ATP + beta-D-Glucose <=> ADP + beta-D-Glucose 6-phosphate (R01600, EC 2.7.1.2). Catalysed by glucokinase: NE857_05425, NE857_23540.
beta-D-Glucose <=> beta-D-Glucose 6-phosphate. Polyphosphate + beta-D-Glucose <=> Polyphosphate + beta-D-Glucose 6-phosphate (R02187, EC 2.7.1.63). Catalysed by polyphosphate glucokinase: NE857_13780.
alpha-D-Glucose <=> alpha-D-Glucose 6-phosphate. ATP + alpha-D-Glucose <=> ADP + alpha-D-Glucose 6-phosphate (R01786, EC 2.7.1.2). Catalysed by glucokinase: NE857_05425, NE857_23540.
alpha-D-Glucose <=> alpha-D-Glucose 6-phosphate. Polyphosphate + alpha-D-Glucose <=> Polyphosphate + alpha-D-Glucose 6-phosphate (R02189, EC 2.7.1.63). Catalysed by polyphosphate glucokinase: NE857_13780.
N-Acetylornithine <=> N-Acetyl-L-glutamate 5-semialdehyde. N-Acetylornithine + 2-Oxoglutarate <=> N-Acetyl-L-glutamate 5-semialdehyde + L-Glutamate (R02283, EC 2.6.1.11). Catalysed by acetylornithine/N-succinyldiaminopimelate aminotransferase: NE857_23200.
Prunasin <=> Mandelonitrile. Prunasin + H2O <=> Mandelonitrile + D-Glucose (R02558, EC 3.2.1.21). Catalysed by beta-glucosidase: NE857_26900, NE857_32195; beta-glucosidase: NE857_11095, NE857_19520.
Prunasin <=> Amygdalin. Prunasin + D-Glucose <=> Amygdalin + H2O (R02985, EC 3.2.1.21). Catalysed by beta-glucosidase: NE857_26900, NE857_32195; beta-glucosidase: NE857_11095, NE857_19520.
(S)-3-Hydroxybutanoyl-CoA <=> Crotonoyl-CoA. (S)-3-Hydroxybutanoyl-CoA <=> Crotonoyl-CoA + H2O (R03026, EC 4.2.1.17). Catalysed by enoyl-CoA hydratase: NE857_07470.
(S)-2-Methylbutanoyl-CoA <=> 2-Methylbut-2-enoyl-CoA. (S)-2-Methylbutanoyl-CoA + Acceptor <=> 2-Methylbut-2-enoyl-CoA + Reduced acceptor (R03172, EC 1.3.8.5, 1.3.8.7). Catalysed by acyl-CoA dehydrogenase: NE857_04130, NE857_20880, NE857_24585, NE857_25355, NE857_25410; short-chain 2-methylacyl-CoA dehydrogenase: NE857_24205.
Links (S)-2-Methylbutanoyl-CoA and CoA. (S)-2-Methylbutanoyl-CoA + Enzyme N6-(dihydrolipoyl)lysine <=> CoA + [Dihydrolipoyllysine-residue (2-methylpropanoyl)transferase] S-(2-methylbutanoyl)dihydrolipoyllysine (R03174, EC 2.3.1.168). Catalysed by 2-oxoisovalerate dehydrogenase E2 component (dihydrolipoyl transacylase): NE857_00715, NE857_11000, NE857_32915.
5-Phosphoribosylamine <=> 5'-Phosphoribosylglycinamide. ATP + 5-Phosphoribosylamine + Glycine <=> ADP + Orthophosphate + 5'-Phosphoribosylglycinamide (R04144, EC 6.3.4.13). Catalysed by phosphoribosylamine---glycine ligase: purD (NE857_02140).
5'-Phosphoribosylglycinamide <=> 5'-Phosphoribosyl-N-formylglycinamide. 10-Formyltetrahydrofolate + 5'-Phosphoribosylglycinamide <=> Tetrahydrofolate + 5'-Phosphoribosyl-N-formylglycinamide (R04325, EC 2.1.2.2). Catalysed by phosphoribosylglycinamide formyltransferase 1: purN (NE857_29295).
5'-Phosphoribosyl-N-formylglycinamide <=> 2-(Formamido)-N1-(5'-phosphoribosyl)acetamidine. ATP + 5'-Phosphoribosyl-N-formylglycinamide + L-Glutamine + H2O <=> ADP + Orthophosphate + 2-(Formamido)-N1-(5'-phosphoribosyl)acetamidine + L-Glutamate (R04463, EC 6.3.5.3). Catalysed by phosphoribosylformylglycinamidine synthase subunit PurS: purS (NE857_33040); phosphoribosylformylglycinamidine synthase subunit PurQ / glutaminase: purQ; phosphoribosylformylglycinamidine synthase subunit PurL: purL (NE857_33060).
2-(Formamido)-N1-(5'-phosphoribosyl)acetamidine <=> Aminoimidazole ribotide. ATP + 2-(Formamido)-N1-(5'-phosphoribosyl)acetamidine <=> ADP + Orthophosphate + Aminoimidazole ribotide (R04208, EC 6.3.3.1). Catalysed by phosphoribosylformylglycinamidine cyclo-ligase: purM (NE857_32020).
Aminoimidazole ribotide <=> 5-Carboxyamino-1-(5-phospho-D-ribosyl)imidazole. ATP + Aminoimidazole ribotide + HCO3- <=> ADP + Orthophosphate + 5-Carboxyamino-1-(5-phospho-D-ribosyl)imidazole (R07404, EC 6.3.4.18). Catalysed by 5-(carboxyamino)imidazole ribonucleotide synthase: NE857_28935.
5-Carboxyamino-1-(5-phospho-D-ribosyl)imidazole <=> 1-(5-Phospho-D-ribosyl)-5-amino-4-imidazolecarboxylate (R07405, EC 5.4.99.18). Catalysed by 5-(carboxyamino)imidazole ribonucleotide mutase: purE (NE857_28930).
1-(5-Phospho-D-ribosyl)-5-amino-4-imidazolecarboxylate <=> 1-(5'-Phosphoribosyl)-5-amino-4-(N-succinocarboxamide)-imidazole. ATP + 1-(5-Phospho-D-ribosyl)-5-amino-4-imidazolecarboxylate + L-Aspartate <=> ADP + Orthophosphate + 1-(5'-Phosphoribosyl)-5-amino-4-(N-succinocarboxamide)-imidazole (R04591, EC 6.3.2.6). Catalysed by phosphoribosylaminoimidazole-succinocarboxamide synthase: NE857_02135.
1-(5'-Phosphoribosyl)-5-amino-4-(N-succinocarboxamide)-imidazole <=> 1-(5'-Phosphoribosyl)-5-amino-4-imidazolecarboxamide. 1-(5'-Phosphoribosyl)-5-amino-4-(N-succinocarboxamide)-imidazole <=> Fumarate + 1-(5'-Phosphoribosyl)-5-amino-4-imidazolecarboxamide (R04559, EC 4.3.2.2). Catalysed by adenylosuccinate lyase: purB (NE857_15130).
1-(5'-Phosphoribosyl)-5-amino-4-imidazolecarboxamide <=> 1-(5'-Phosphoribosyl)-5-formamido-4-imidazolecarboxamide. 10-Formyltetrahydrofolate + 1-(5'-Phosphoribosyl)-5-amino-4-imidazolecarboxamide <=> Tetrahydrofolate + 1-(5'-Phosphoribosyl)-5-formamido-4-imidazolecarboxamide (R04560, EC 2.1.2.3). Catalysed by phosphoribosylaminoimidazolecarboxamide formyltransferase / IMP cyclohydrolase: purH.
(2S,3S)-3-Hydroxy-2-methylbutanoyl-CoA <=> 2-Methylbut-2-enoyl-CoA. (2S,3S)-3-Hydroxy-2-methylbutanoyl-CoA <=> 2-Methylbut-2-enoyl-CoA + H2O (R04204, EC 4.2.1.17). Catalysed by enoyl-CoA hydratase: NE857_07470.
2-Octaprenyl-6-methoxy-1,4-benzoquinone <=> 2-Octaprenyl-3-methyl-6-methoxy-1,4-benzoquinone. 2-Octaprenyl-6-methoxy-1,4-benzoquinone + S-Adenosyl-L-methionine <=> 2-Octaprenyl-3-methyl-6-methoxy-1,4-benzoquinone + S-Adenosyl-L-homocysteine (R04990). Catalysed by demethylmenaquinone methyltransferase / 2-methoxy-6-polyprenyl-1,4-benzoquinol methylase: NE857_04685.
Very-long-chain acyl-CoA <=> Very-long-chain alpha-carboxyacyl-CoA. ATP + Very-long-chain acyl-CoA + HCO3- <=> ADP + Orthophosphate + Very-long-chain alpha-carboxyacyl-CoA (R13256, EC 6.4.1.-). Catalysed by acetyl-CoA/propionyl-CoA/long-chain acyl-CoA carboxylase, biotin carboxylase, biotin carboxyl carrier protein: NE857_29205; propionyl-CoA/long-chain acyl-CoA carboxylase carboxyl transferase subunit: NE857_29195; acyl-CoA carboxylase epsilon subunit: NE857_29200.
Bilirubin <=> Biliverdin. Bilirubin + Oxidised coenzyme F420-(gamma-Glu)n <=> Biliverdin + Reduced coenzyme F420-(gamma-Glu)n (R12481, EC 1.3.98.-). Catalysed by F420H(2)-dependent biliverdin reductase: NE857_16255.
Links Very-long-chain acyl-[acyl-carrier protein] and Very-long-chain trans-2-enoyl-[acyl-carrier protein]. Very-long-chain acyl-[acyl-carrier protein] + NAD+ <=> Very-long-chain trans-2-enoyl-[acyl-carrier protein] + NADH + H+ (R13265, EC 1.3.1.118). Catalysed by meromycolic acid enoyl-[acyl-carrier protein] reductase: fabI.
UDP-glucose <=> D-Glucose 1-phosphate. UTP + D-Glucose 1-phosphate <=> Diphosphate + UDP-glucose (R00289, EC 2.7.7.9). Catalysed by UTP--glucose-1-phosphate uridylyltransferase: galU (NE857_30065).
D-Fructose <=> D-Fructose 6-phosphate. ATP + D-Fructose <=> ADP + D-Fructose 6-phosphate (R00760, EC 2.7.1.4). Catalysed by fructokinase: NE857_02390.
Sucrose <=> D-Fructose. Sucrose + H2O <=> D-Fructose + D-Glucose (R00801, EC 3.2.1.20). Catalysed by alpha-glucosidase: NE857_10555, NE857_15700, NE857_19395, NE857_25300.
UDP-glucose <=> alpha,alpha'-Trehalose 6-phosphate. UDP-glucose + alpha-D-Glucose 6-phosphate <=> UDP + alpha,alpha'-Trehalose 6-phosphate (R02737, EC 2.4.1.15). Catalysed by trehalose 6-phosphate synthase: NE857_30745.
alpha,alpha'-Trehalose 6-phosphate <=> alpha,alpha-Trehalose. alpha,alpha'-Trehalose 6-phosphate + H2O <=> alpha,alpha-Trehalose + Orthophosphate (R02778, EC 3.1.3.12). Catalysed by trehalose 6-phosphate phosphatase: otsB (NE857_30765).
(S)-3-Methyl-2-oxopentanoic acid + Enzyme N6-(lipoyl)lysine <=> [Dihydrolipoyllysine-residue (2-methylpropanoyl)transferase] S-(2-methylbutanoyl)dihydrolipoyllysine + CO2 (R04225, EC 1.2.4.4). Catalysed by 2-oxoisovalerate dehydrogenase E1 component subunit alpha: pdhA (NE857_00725), NE857_11010, NE857_24080, pdhA (NE857_32925); 2-oxoisovalerate dehydrogenase E1 component subunit beta: NE857_00720, NE857_11005, NE857_24075, NE857_32920.
Prephytoene diphosphate <=> all-trans-Phytoene + Diphosphate (R07270, EC 2.5.1.32). Catalysed by 15-cis-phytoene synthase: NE857_27020.
Enzyme N6-(dihydrolipoyl)lysine + NAD+ <=> Enzyme N6-(lipoyl)lysine + NADH + H+ (R07618, EC 1.8.1.4). Catalysed by dihydrolipoyl dehydrogenase: lpdA.
Long-chain acyl-[acyl-carrier protein] + NAD+ <=> Long-chain trans-2-enoyl-[acyl-carrier protein] + NADH + H+ (R13261, EC 1.3.1.118). Catalysed by meromycolic acid enoyl-[acyl-carrier protein] reductase: fabI.

## Other genes on the map
ppdK (NE857_10825): pyruvate, phosphate dikinase [K01006; EC 2.7.9.1]
plsX (NE857_30385): phosphate acyltransferase PlsX [K03621; EC 2.3.1.274]
NE857_18245: lysine N(6)-hydroxylase/L-ornithine N(5)-oxygenase family protein [K10531; EC 1.14.13.195, 1.14.13.196]
NE857_19680: DUF1702 family protein [K21160]
NE857_19675: DUF1702 family protein [K21161]
NE857_19545: VCBS repeat-containing protein [K21162]
NE857_19540: enediyne biosynthesis protein UnbU [K21163]
NE857_19670: cytochrome P450 [K21164]
NE857_19665: DUF5987 family protein [K21165]
NE857_19660: GMC family oxidoreductase [K21166]
NE857_19650: TIGR03084 family metal-binding protein [K21167]

Name of this pathway: Biosynthesis of secondary metabolites - Nocardiopsis exhalans
KEGG pathway nex01110

## Modules complete in this genome
Valine/isoleucine biosynthesis, pyruvate => valine / 2-oxobutanoate => isoleucine (M00019)
Tryptophan biosynthesis, chorismate => tryptophan (M00023)
Riboflavin biosynthesis, plants and bacteria, GTP => riboflavin/FMN/FAD (M00125)
C10-C20 isoprenoid biosynthesis, bacteria (M00364)
C10-C20 isoprenoid biosynthesis, archaea (M00365)
Histidine biosynthesis, PRPP => histidine (M00026)
Glyoxylate cycle (M00012)
Pantothenate biosynthesis, valine/L-aspartate => pantothenate (M00119)
Threonine biosynthesis, aspartate => homoserine => threonine (M00018)
Heme biosynthesis, plants and bacteria, glutamate => heme (M00121)
Lycopene biosynthesis, geranylgeranyl-PP => lycopene (M00097)
Leucine biosynthesis, 2-oxoisovalerate => 2-oxoisocaproate (M00432)
9-membered enediyne core biosynthesis, malonyl-CoA => 3-hydroxyhexadeca-4,6,8,10,12,14-hexaenoyl-ACP => 9-membered enediyne core (M00824)
Siroheme biosynthesis, glutamyl-tRNA => siroheme (M00846)
Ornithine-ammonia cycle (M00978)

## Related pathways
Glycolysis / Gluconeogenesis; Citrate cycle (TCA cycle); Pentose phosphate pathway; Ascorbate and aldarate metabolism; Ubiquinone and other terpenoid-quinone biosynthesis; Arginine biosynthesis; Purine metabolism; Alanine, aspartate and glutamate metabolism; Tetracycline biosynthesis; Glycine, serine and threonine metabolism; Monobactam biosynthesis; Cysteine and methionine metabolism; Valine, leucine and isoleucine degradation; Valine, leucine and isoleucine biosynthesis; Lysine biosynthesis; Penicillin and cephalosporin biosynthesis; Carbapenem biosynthesis; Histidine metabolism; Tryptophan metabolism; Phenylalanine, tyrosine and tryptophan biosynthesis; Novobiocin biosynthesis; Phenazine biosynthesis; Cyanoamino acid metabolism; Starch and sucrose metabolism; Streptomycin biosynthesis; Polyketide sugar unit biosynthesis; Glycerophospholipid metabolism; alpha-Linolenic acid metabolism; Glyoxylate and dicarboxylate metabolism; Butanoate metabolism; Riboflavin metabolism; Pantothenate and CoA biosynthesis; Porphyrin metabolism; Terpenoid backbone biosynthesis; Carotenoid biosynthesis; Biosynthesis of various antibiotics; Biosynthesis of various plant secondary metabolites; Biosynthesis of siderophore group nonribosomal peptides; Biosynthesis of type II polyketide products; Biosynthesis of enediyne antibiotics
